Lipids in an organism or community that the file does not name
Subsystem of SRR9220044.asm1 (Gibbons-Lab/2021_microbiome_course_data), a genome-scale metabolic model of an organism or community that the file does not name. It holds 3 reactions and 7 genes.
The model file names no subsystems; reactions are grouped by the subsystem or pathway that their identifiers have in BiGG, VMH, KEGG or MetaCyc, so a group may be only a fragment of its pathway.

- 2-Methylprop-2-enoyl-CoA + H2O + H+ <=> S 3 Hydroxyisobutyryl CoA C25H38N7O18P3S in the cytosol. Enoyl CoA hydratase  bacterial (EC 4.2.1.17), no gene assigned.
- 3-Hydroxy-2-methylpropanoate + NAD+ => H+ + S Methylmalonate semialdehyde + NADH in the cytosol. 3 hydroxyacyl CoA dehydrogenase, no gene assigned.
- Acetyl-CoA + 17 H+ + 6 Malonyl CoA + 12 NADPH => 6 CO2 + 7 CoA + 5 H2O + 12 NADP+ + Tetradecanoate (n-C14:0) in the cytosol. B-ketoacyl synthetase (n-C14:0) (EC 2.3.1.41), encoded by (k141_103_7 and k141_141_42 and k141_141_43 and k141_141_44 and k141_141_46) or (k141_122_10 and k141_141_40 and k141_141_42 and k141_141_43 and k141_141_44 and k141_141_46).